testTissueModel (opencobra/cobratoolbox): Folate Metabolism
Organism: Homo sapiens
50 reactions and 13 genes.

1. folate reductase (FOLR2), EC 1.5.1.3
   Folate + NADPH → 7,8-Dihydrofolate + NADP+  (cytosol)
   Genes: DHFR
   Note: Reaction can be catalyzed by dihydrofolate dehydrogenase (EC 1.5.1.3) - to H2F

2. dihydrofolate reductase (DHFR), EC 1.5.1.3
   7,8-Dihydrofolate + H+ + NADPH ⇌ NADP+ + 5,6,7,8-Tetrahydrofolate  (cytosol)
   Genes: DHFR
   Note: The enzyme from animals and some micro-organisms also slowly reduces folate to 5,6,7,8-tetrahydrofolate

3. folylpolyglutamate synthetase (FPGS), EC 6.3.2.17
   4 ATP + 4 L-Glutamate + 5,6,7,8-Tetrahydrofolate → pentaglutamyl folate (THF) + 4 ADP + 4 H+ + 4 Phosphate  (cytosol)
   Genes: FPGS

4. folylpolyglutamate synthetase (FPGS2), EC 6.3.2.17
   pentaglutamyl folate (THF) + ATP + L-Glutamate → hexaglutamyl folate (THF) + ADP + H+ + Phosphate  (cytosol)
   Genes: FPGS

5. folylpolyglutamate synthetase (FPGS3), EC 6.3.2.17
   hexaglutamyl folate (THF) + ATP + L-Glutamate → heptaglutamyl folate (THF) + ADP + H+ + Phosphate  (cytosol)
   Genes: FPGS

6. formate-tetrahydrofolate ligase (FTHFL), EC 6.3.4.3
   ATP + Formate + 5,6,7,8-Tetrahydrofolate ⇌ 10-Formyltetrahydrofolate + ADP + Phosphate  (cytosol)
   Genes: (MTHFD1) or (LOC286297)

7. folylpolyglutamate synthetase (10fthf) (FPGS7), EC 6.3.2.17
   10-Formyltetrahydrofolate + 4 ATP + 4 L-Glutamate → 10-formyltetrahydrofolate-[Glu](5) + 4 ADP + 4 H+ + 4 Phosphate  (cytosol)
   Genes: FPGS

8. folylpolyglutamate synthetase (10fthf) (FPGS8), EC 6.3.2.17
   10-formyltetrahydrofolate-[Glu](5) + ATP + L-Glutamate → 10-formyltetrahydrofolate-[Glu](6) + ADP + H+ + Phosphate  (cytosol)
   Genes: FPGS

9. folylpolyglutamate synthetase (10fthf) (FPGS9), EC 6.3.2.17
   10-formyltetrahydrofolate-[Glu](6) + ATP + L-Glutamate → 10-formyltetrahydrofolate-[Glu](7) + ADP + H+ + Phosphate  (cytosol)
   Genes: FPGS

10. formyltetrahydrofolate dehydrogenase (FTHFDH), EC 1.5.1.6
   10-Formyltetrahydrofolate + H2O + NADP+ → CO2 + H+ + NADPH + 5,6,7,8-Tetrahydrofolate  (cytosol)
   Genes: ALDH1L1

11. methenyltetrahydrofolate cyclohydrolase (MTHFC), EC 3.5.4.9
   H2O + 5,10-Methenyltetrahydrofolate ⇌ 10-Formyltetrahydrofolate + H+  (cytosol)
   Genes: (MTHFD1) or (MTHFD2P1) or (MTHFD2L)

12. folylpolyglutamate synthetase (DHF) (FPGS4), EC 6.3.2.17
   4 ATP + 7,8-Dihydrofolate + 4 L-Glutamate → pentaglutamyl folate (DHF) + 4 ADP + 4 H+ + 4 Phosphate  (cytosol)
   Genes: FPGS

13. folylpolyglutamate  synthetase (DHF) (FPGS5), EC 6.3.2.17
   pentaglutamyl folate (DHF) + ATP + L-Glutamate → haxglutamyl folate (DHF) + ADP + H+ + Phosphate  (cytosol)
   Genes: FPGS

14. folylpolyglutamate synthetase (DHF) (FPGS6), EC 6.3.2.17
   haxglutamyl folate (DHF) + ATP + L-Glutamate → heptaglutamyl folate (DHF) + ADP + H+ + Phosphate  (cytosol)
   Genes: FPGS

15. folylpolyglutamate synthetase (DHF), mitochondrial (FPGS4m), EC 6.3.2.17
   4 ATP + 7,8-Dihydrofolate + 4 L-Glutamate → pentaglutamyl folate (DHF) + 4 ADP + 4 H+ + 4 Phosphate  (mitochondrion)
   Genes: FPGS

16. folylpolyglutamate  synthetase (DHF), mitochondrial (FPGS5m), EC 6.3.2.17
   pentaglutamyl folate (DHF) + ATP + L-Glutamate → haxglutamyl folate (DHF) + ADP + H+ + Phosphate  (mitochondrion)
   Genes: FPGS

17. folylpolyglutamate synthetase (DHF), mitochondrial (FPGS6m), EC 6.3.2.17
   haxglutamyl folate (DHF) + ATP + L-Glutamate → heptaglutamyl folate (DHF) + ADP + H+ + Phosphate  (mitochondrion)
   Genes: FPGS

18. folylpolyglutamate synthetase, mitochondrial (FPGSm), EC 6.3.2.17
   4 ATP + 4 L-Glutamate + 5,6,7,8-Tetrahydrofolate → pentaglutamyl folate (THF) + 4 ADP + 4 H+ + 4 Phosphate  (mitochondrion)
   Genes: FPGS

19. folylpolyglutamate synthetase, mitochondrial (FPGS2m), EC 6.3.2.17
   pentaglutamyl folate (THF) + ATP + L-Glutamate → hexaglutamyl folate (THF) + ADP + H+ + Phosphate  (mitochondrion)
   Genes: FPGS

20. folylpolyglutamate synthetase, mitochondrial (FPGS3m), EC 6.3.2.17
   hexaglutamyl folate (THF) + ATP + L-Glutamate → heptaglutamyl folate (THF) + ADP + H+ + Phosphate  (mitochondrion)
   Genes: FPGS

21. formimidoyltransferase cyclodeaminase (FTCD), EC 4.3.1.4
   5-Formiminotetrahydrofolate + 2 H+ → 5,10-Methenyltetrahydrofolate + Ammonium  (cytosol)
   Genes: (FTCD) or (FTCD)

22. methylenetetrahydrofolate dehydrogenase (NADP) (MTHFD), EC 1.5.1.5
   5,10-Methylenetetrahydrofolate + NADP+ ⇌ 5,10-Methenyltetrahydrofolate + NADPH  (cytosol)
   Genes: MTHFD1

23. methylenetetrahydrofolate dehydrogenase (NAD) (MTHFD2), EC 1.5.1.5
   5,10-Methylenetetrahydrofolate + NAD+ ⇌ 5,10-Methenyltetrahydrofolate + NADH  (cytosol)
   Genes: (MTHFD2P1) or (MTHFD2L)

24. 5-formethyltetrahydrofolate cyclo-ligase (FTHFCL), EC 6.3.3.2
   5-Formyltetrahydrofolate + ATP → ADP + 5,10-Methenyltetrahydrofolate + Phosphate  (cytosol)
   Genes: MTHFS

25. formate-tetrahydrofolate ligase, mitochondrial (FTHFLm), EC 6.3.4.3
   ATP + Formate + 5,6,7,8-Tetrahydrofolate ⇌ 10-Formyltetrahydrofolate + ADP + Phosphate  (mitochondrion)
   Genes: MTHFD1L

26. folylpolyglutamate synthetase (10fthf), mitochondrial (FPGS7m), EC 6.3.2.17
   10-Formyltetrahydrofolate + 4 ATP + 4 L-Glutamate → 10-formyltetrahydrofolate-[Glu](5) + 4 ADP + 4 H+ + 4 Phosphate  (mitochondrion)
   Genes: FPGS

27. folylpolyglutamate synthetase (10fthf), mitochondrial (FPGS8m), EC 6.3.2.17
   10-formyltetrahydrofolate-[Glu](5) + ATP + L-Glutamate → 10-formyltetrahydrofolate-[Glu](6) + ADP + H+ + Phosphate  (mitochondrion)
   Genes: FPGS

28. folylpolyglutamate synthetase (10fthf), mitochondrial (FPGS9m), EC 6.3.2.17
   10-formyltetrahydrofolate-[Glu](6) + ATP + L-Glutamate → 10-formyltetrahydrofolate-[Glu](7) + ADP + H+ + Phosphate  (mitochondrion)
   Genes: FPGS

29. methenyltetrahydrifikate cyclohydrolase, mitochondrial (MTHFCm), EC 3.5.4.9
   H2O + 5,10-Methenyltetrahydrofolate ⇌ 10-Formyltetrahydrofolate + H+  (mitochondrion)
   Genes: (MTHFD1L) or (MTHFD2)

30. Gamma-glutamyl hydrolase (10FTHF7GLU), extracellular (GGH_10FTHF7GLUe)
   10-formyltetrahydrofolate-[Glu](7) + H2O → 10-formyltetrahydrofolate-[Glu](6) + L-Glutamate  (extracellular space)
   Genes: GGH
   Note: REMOVES EITHER ONE OR TWO GLUTAMYL RESIDUES WITH A REACTION (WILL ONLY REPRESENT 1)
IT

31. Gamma-glutamyl hydrolase (10FTHF6GLU), extracellular (GGH_10FTHF6GLUe)
   10-formyltetrahydrofolate-[Glu](6) + H2O → 10-formyltetrahydrofolate-[Glu](5) + L-Glutamate  (extracellular space)
   Genes: GGH
   Note: REMOVES EITHER ONE OR TWO GLUTAMYL RESIDUES WITH A REACTION (WILL ONLY REPRESENT 1)
IT

32. Gamma-glutamyl hydrolase (10FTHF5GLU), extracellular (GGH_10FTHF5GLUe)
   10-formyltetrahydrofolate-[Glu](5) + 4 H2O → 10-Formyltetrahydrofolate + 4 L-Glutamate  (extracellular space)
   Genes: GGH
   Note: REMOVES EITHER ONE OR TWO GLUTAMYL RESIDUES WITH A REACTION (WILL ONLY REPRESENT 1) - last step from 5-glutamyl to monoglutamyl is in one step
IT

33. Gamma-glutamyl hydrolase (10FTHF7GLU), lysosomal (GGH_10FTHF7GLUl)
   10-formyltetrahydrofolate-[Glu](7) + H2O → 10-formyltetrahydrofolate-[Glu](6) + L-Glutamate  (lysosome)
   Genes: GGH
   Note: REMOVES EITHER ONE OR TWO GLUTAMYL RESIDUES WITH A REACTION (WILL ONLY REPRESENT 1)
IT

34. Gamma-glutamyl hydrolase (10FTHF6GLU), lysosomal (GGH_10FTHF6GLUl)
   10-formyltetrahydrofolate-[Glu](6) + H2O → 10-formyltetrahydrofolate-[Glu](5) + L-Glutamate  (lysosome)
   Genes: GGH
   Note: REMOVES EITHER ONE OR TWO GLUTAMYL RESIDUES WITH A REACTION (WILL ONLY REPRESENT 1)
IT

35. Gamma-glutamyl hydrolase (10FTHF5GLU), lysosomal (GGH_10FTHF5GLUl)
   10-formyltetrahydrofolate-[Glu](5) + 4 H2O → 10-Formyltetrahydrofolate + 4 L-Glutamate  (lysosome)
   Genes: GGH
   Note: REMOVES EITHER ONE OR TWO GLUTAMYL RESIDUES WITH A REACTION (WILL ONLY REPRESENT 1) - last step from 5-glutamyl to monoglutamyl is in one step
IT

36. Gamma-glutamyl hydrolase (7DHF), extracellular (GGH_7DHFe)
   heptaglutamyl folate (DHF) + H2O → haxglutamyl folate (DHF) + L-Glutamate  (extracellular space)
   Genes: GGH
   Note: REMOVES EITHER ONE OR TWO GLUTAMYL RESIDUES WITH A REACTION (WILL ONLY REPRESENT 1)
IT

37. Gamma-glutamyl hydrolase (6DHF), extracellular (GGH_6DHFe)
   haxglutamyl folate (DHF) + H2O → pentaglutamyl folate (DHF) + L-Glutamate  (extracellular space)
   Genes: GGH
   Note: REMOVES EITHER ONE OR TWO GLUTAMYL RESIDUES WITH A REACTION (WILL ONLY REPRESENT 1)
IT

38. Gamma-glutamyl hydrolase (5DHF), extracellular (GGH_5DHFe)
   pentaglutamyl folate (DHF) + 4 H2O → 7,8-Dihydrofolate + 4 L-Glutamate  (extracellular space)
   Genes: GGH
   Note: REMOVES EITHER ONE OR TWO GLUTAMYL RESIDUES WITH A REACTION (WILL ONLY REPRESENT 1) - last step from 5-glutamyl to monoglutamyl is in one step
IT

39. Gamma-glutamyl hydrolase (7DHF), lysosomal (GGH_7DHFl)
   heptaglutamyl folate (DHF) + H2O → haxglutamyl folate (DHF) + L-Glutamate  (lysosome)
   Genes: GGH
   Note: REMOVES EITHER ONE OR TWO GLUTAMYL RESIDUES WITH A REACTION (WILL ONLY REPRESENT 1)
IT

40. Gamma-glutamyl hydrolase (6DHF), lysosomal (GGH_6DHFl)
   haxglutamyl folate (DHF) + H2O → pentaglutamyl folate (DHF) + L-Glutamate  (lysosome)
   Genes: GGH
   Note: REMOVES EITHER ONE OR TWO GLUTAMYL RESIDUES WITH A REACTION (WILL ONLY REPRESENT 1)
IT

41. Gamma-glutamyl hydrolase (5DHF), lysosomal (GGH_5DHFl)
   pentaglutamyl folate (DHF) + 4 H2O → 7,8-Dihydrofolate + 4 L-Glutamate  (lysosome)
   Genes: GGH
   Note: REMOVES EITHER ONE OR TWO GLUTAMYL RESIDUES WITH A REACTION (WILL ONLY REPRESENT 1) - last step from 5-glutamyl to monoglutamyl is in one step
IT

42. Gamma-glutamyl hydrolase (7THF), extracellular (GGH_7THFe)
   heptaglutamyl folate (THF) + H2O → hexaglutamyl folate (THF) + L-Glutamate  (extracellular space)
   Genes: GGH
   Note: REMOVES EITHER ONE OR TWO GLUTAMYL RESIDUES WITH A REACTION (WILL ONLY REPRESENT 1)
IT

43. Gamma-glutamyl hydrolase (6THF), extracellular (GGH_6THFe)
   hexaglutamyl folate (THF) + H2O → pentaglutamyl folate (THF) + L-Glutamate  (extracellular space)
   Genes: GGH
   Note: REMOVES EITHER ONE OR TWO GLUTAMYL RESIDUES WITH A REACTION (WILL ONLY REPRESENT 1)
IT

44. Gamma-glutamyl hydrolase (5THF), extracellular (GGH_5THFe)
   pentaglutamyl folate (THF) + 4 H2O → 4 L-Glutamate + 5,6,7,8-Tetrahydrofolate  (extracellular space)
   Genes: GGH
   Note: REMOVES EITHER ONE OR TWO GLUTAMYL RESIDUES WITH A REACTION (WILL ONLY REPRESENT 1) - last step from 5-glutamyl to monoglutamyl is in one step
IT

45. Gamma-glutamyl hydrolase (7THF), lysosomal (GGH_7THFl)
   heptaglutamyl folate (THF) + H2O → hexaglutamyl folate (THF) + L-Glutamate  (lysosome)
   Genes: GGH
   Note: REMOVES EITHER ONE OR TWO GLUTAMYL RESIDUES WITH A REACTION (WILL ONLY REPRESENT 1)
IT

46. Gamma-glutamyl hydrolase (6THF), lysosomal (GGH_6THFl)
   hexaglutamyl folate (THF) + H2O → pentaglutamyl folate (THF) + L-Glutamate  (lysosome)
   Genes: GGH
   Note: REMOVES EITHER ONE OR TWO GLUTAMYL RESIDUES WITH A REACTION (WILL ONLY REPRESENT 1)
IT

47. Gamma-glutamyl hydrolase (5THF), lysosomal (GGH_5THFl)
   pentaglutamyl folate (THF) + 4 H2O → 4 L-Glutamate + 5,6,7,8-Tetrahydrofolate  (lysosome)
   Genes: GGH
   Note: REMOVES EITHER ONE OR TWO GLUTAMYL RESIDUES WITH A REACTION (WILL ONLY REPRESENT 1) - last step from 5-glutamyl to monoglutamyl is in one step
IT

48. methylenetetrahydrofolate dehydrogenase (NAD), mitochondrial (MTHFD2m), EC 1.5.1.5
   5,10-Methylenetetrahydrofolate + NAD+ ⇌ 5,10-Methenyltetrahydrofolate + NADH  (mitochondrion)
   Genes: MTHFD2

49. methylenetetrahydrofolate dehydrogenase (NADP), mitochondrial (MTHFDm), EC 1.5.1.5
   5,10-Methylenetetrahydrofolate + NADP+ ⇌ 5,10-Methenyltetrahydrofolate + NADPH  (mitochondrion)
   Genes: (MTHFD1L) or (MTHFD2)

50. 5,10-methylenetetrahydrofolatereductase (NADPH) (MTHFR3), EC 1.5.1.20
   2 H+ + 5,10-Methylenetetrahydrofolate + NADPH → 5-Methyltetrahydrofolate + NADP+  (cytosol)
   Genes: MTHFR

Genes: DHFR, FPGS, FTCD, MTHFS, ALDH1L1, MTHFD1, LOC286297, MTHFD1L, GGH, MTHFD2P1, MTHFD2L, MTHFD2, MTHFR